lane821s003043_bin.1.s (franciscozorrilla/soil_auxo): Threonine and Lysine Metabolism
Organism: an organism or community that the file does not name
12 reactions and 6 genes.
The model file names no subsystems; reactions are grouped by the subsystem or pathway that their identifiers have in BiGG, VMH, KEGG or MetaCyc, so a group may be only a fragment of its pathway.

- L-Allo-threonine + NADP+ ⇌ L-2-Amino-3-oxobutanoate + H+ + NADPH in the cytosol. L-allo-threonine dehydrogenase (EC 1.1.1.381), encoded by NODE_2_length_616176_cov_1010_765517_334 or NODE_3_length_430301_cov_1120_196463_301.
- LL-2,6-Diaminoheptanedioate ⇌ Meso-2,6-Diaminoheptanedioate in the cytosol. Diaminopimelate epimerase (EC 5.1.1.7), no gene assigned.
- Meso-2,6-Diaminoheptanedioate + H+ → CO2 + L-Lysine in the cytosol. Diaminopimelate decarboxylase (EC 4.1.1.20), no gene assigned.
- L-Homoserine + NADP+ ⇌ L-Aspartate 4-semialdehyde + H+ + NADPH in the cytosol. Homoserine dehydrogenase (NADPH) (EC 1.1.1.3), no gene assigned.
- L-Aspartate 4-semialdehyde + Pyruvate → 2,3-Dihydrodipicolinate + 2 H2O + H+ in the cytosol. Dihydrodipicolinate synthase, encoded by NODE_2_length_616176_cov_1010_765517_518 or NODE_4_length_254064_cov_1076_679208_218.
- 2,3-Dihydrodipicolinate + H+ + NADPH → NADP+ + 2,3,4,5-Tetrahydrodipicolinate in the cytosol. Dihydrodipicolinate reductase (NADPH) (EC 1.3.1.26), no gene assigned.
- L-Aspartate 4-semialdehyde + NADP+ + Phosphate ⇌ 4-Phospho-L-aspartate + H+ + NADPH in the cytosol. Aspartate-semialdehyde dehydrogenase (EC 1.2.1.11), no gene assigned.
- L-Aspartate + ATP ⇌ 4-Phospho-L-aspartate + ADP in the cytosol. Aspartate kinase (EC 2.7.2.4), no gene assigned.
- ATP + L-Homoserine → ADP + H+ + O-Phospho-L-homoserine in the cytosol. Homoserine kinase (EC 2.7.1.39), no gene assigned.
- H2O + O-Phospho-L-homoserine → Phosphate + L-Threonine in the cytosol. Threonine synthase (EC 4.2.3.1), encoded by NODE_2_length_616176_cov_1010_765517_356.
- L-Threonine → Acetaldehyde + Glycine in the cytosol. Threonine aldolase (EC 4.1.2.48, 4.1.2.5), encoded by NODE_7_length_162255_cov_1109_776283_158.
- L-Allo-threonine → Acetaldehyde + Glycine in the cytosol. L-allo-Threonine Aldolase, no gene assigned.

Genes: NODE_2_length_616176_cov_1010_765517_334, NODE_3_length_430301_cov_1120_196463_301, NODE_2_length_616176_cov_1010_765517_518, NODE_4_length_254064_cov_1076_679208_218, NODE_7_length_162255_cov_1109_776283_158, NODE_2_length_616176_cov_1010_765517_356